E. coli pyk5h (JBEI/jqmm): Tyrosine  Tryptophan  and Phenylalanine Metabolism
Organism: Escherichia coli str. K-12 substr. MG1655
20 reactions and 22 genes.

reaction | equation | compartment | EC | gene rule | PMID
DDPA: 3-deoxy-D-arabino-heptulosonate 7-phosphate synthetase | D Erythrose 4 phosphate + H2O + Phosphoenolpyruvate -> 2 Dehydro 3 deoxy D arabino heptonate 7 phosphate + Phosphate | cytosol | 2.5.1.54 | aroF [b2601] or aroG [b0754] or aroH [b1704] | -
DHQS: 3-dehydroquinate synthase | 2 Dehydro 3 deoxy D arabino heptonate 7 phosphate -> 3 Dehydroquinate + Phosphate | cytosol | 4.2.3.4 | aroB [b3389] | -
DHQD | 3 Dehydroquinate <-> 3 Dehydroshikimate + H2O | cytosol | - | aroD [b1693] | -
SHK3Dr: Shikimate dehydrogenase | 3 Dehydroshikimate + H + Nicotinamide adenine dinucleotide phosphate reduced <-> NADP+ + Shikimate | cytosol | 1.1.1.25, 1.1.1.282 | aroE [b3281] or ydiB [b1692] | -
SHKK: Shikimate kinase | ATP + Shikimate -> ADP + H + Shikimate 5 phosphate | cytosol | 2.7.1.71 | aroK [b3390] or aroL [b0388] | -
PSCVT: 3-phosphoshikimate 1-carboxyvinyltransferase | Phosphoenolpyruvate + Shikimate 5 phosphate -> 5 O 1 Carboxyvinyl 3 phosphoshikimate + Phosphate | cytosol | 2.5.1.19 | aroA [b0908] | -
CHORS: Chorismate synthase | 5 O 1 Carboxyvinyl 3 phosphoshikimate -> chorismate + Phosphate | cytosol | 4.2.3.5 | aroC [b2329] | -
ANS: Anthranilate synthase | chorismate + L Glutamine -> Anthranilate + L Glutamate + H + Pyruvate | cytosol | 4.1.3.27 | trpD [b1263] and trpE [b1264] | -
ANPRT: Anthranilate phosphoribosyltransferase | Anthranilate + 5 Phospho alpha D ribose 1 diphosphate -> Diphosphate + N 5 Phospho D ribosyl anthranilate | cytosol | 2.4.2.18 | trpD [b1263] | -
PRAIi: Phosphoribosylanthranilate isomerase (irreversible) | N 5 Phospho D ribosyl anthranilate -> 1 2 Carboxyphenylamino 1 deoxy D ribulose 5 phosphate | cytosol | 5.3.1.24 | trpC [b1262] | -
IGPS: Indole-3-glycerol-phosphate synthase | 1 2 Carboxyphenylamino 1 deoxy D ribulose 5 phosphate + H -> C 3 Indolyl glycerol 3 phosphate + CO2 + H2O | cytosol | 4.1.1.48 | trpC [b1262] | -
TRPS1: Tryptophan synthase (indoleglycerol phosphate) | C 3 Indolyl glycerol 3 phosphate + L Serine -> Glyceraldehyde 3 phosphate + H2O + L Tryptophan | cytosol | 4.2.1.20 | trpA [b1260] and trpB [b1261] | -
TRPAS2: Tryptophanase (L-tryptophan) | H2O + L Tryptophan <-> Indole + Ammonium + Pyruvate | cytosol | 4.1.99.1 | tnaA [b3708] | -
TRPS2: Tryptophan synthase (indole) | Indole + L Serine -> H2O + L Tryptophan | cytosol | 4.2.1.122, 4.2.1.20 | trpA [b1260] and trpB [b1261] | -
TRPS3: Tryptophan synthase (indoleglycerol phosphate) | C 3 Indolyl glycerol 3 phosphate -> Glyceraldehyde 3 phosphate + Indole | cytosol | 4.1.2.8, 4.2.1.20 | trpA [b1260] and trpB [b1261] | -
PHETA1: Phenylalanine transaminase | 2 Oxoglutarate + L Phenylalanine <-> L Glutamate + Phenylpyruvate | cytosol | 2.6.1.1, 2.6.1.5, 2.6.1.57 | tyrB [b4054] or ilvE [b3770] or aspC [b0928] | -
TYRTA: Tyrosine transaminase | 2 Oxoglutarate + L Tyrosine <-> 3 4 Hydroxyphenyl pyruvate + L Glutamate | cytosol | 2.6.1.1, 2.6.1.5, 2.6.1.57 | tyrB [b4054] or aspC [b0928] | -
CHORM: Chorismate mutase | chorismate -> Prephenate | cytosol | 5.4.99.5 | pheA [b2599] or tyrA [b2600] | -
PPND: Prephenate dehydrogenase | NAD+ + Prephenate -> 3 4 Hydroxyphenyl pyruvate + CO2 + Nicotinamide adenine dinucleotide reduced | cytosol | 1.3.1.12 | tyrA [b2600] | -
PPNDH: Prephenate dehydratase | H + Prephenate -> CO2 + H2O + Phenylpyruvate | cytosol | 4.2.1.51, 4.2.1.91 | pheA [b2599] | -

Genes: trpD, trpE, pheA, tyrA, aroC, aroF, aroG, aroH, aroD, aroB, trpC, tyrB, ilvE, aspC, aroA, aroE, ydiB, aroK, aroL, tnaA, trpA, trpB